One subsystem of model_1 (rafaefarrukh/BSc_Thesis), a genome-scale metabolic model of an organism or community that the file does not name: 12 reactions and 20 genes.
The model file names no subsystems; reactions are grouped by the subsystem or pathway that their identifiers have in BiGG, VMH, KEGG or MetaCyc, so a group may be only a fragment of its pathway.

1. 4-Hydroxy-L-threonine synthase
   H2O + O-Phospho-4-hydroxy-L-threonine -> 4-Hydroxy-L-threonine + Phosphate  (cytosol)
   Genes: BHNFPM_00562

2. CoA:apo-[acyl-carrier-protein] pantetheinephosphotransferase, cytosol, EC 2.7.8.7
   Apoprotein + Coenzyme A -> Acyl carrier protein + H+ + Adenosine 3',5'-bisphosphate  (cytosol)
   Genes: BHNFPM_02001

3. Lipoate-ATP adenylate transferase
   ATP + H+ + Lipoate -> Lipoyl-AMP + Diphosphate  (cytosol)
   Genes: BHNFPM_01654

4. Nicotinamide ribonucleotide phosphohydrolase
   H2O + NMN -> Phosphate + N Ribosylnicotinamide  (cytosol)
   Genes: BHNFPM_03493

5. Pyridoxal kinase
   ATP + Pyridoxal -> ADP + H+ + Pyridoxal 5'-phosphate  (cytosol)
   Genes: BHNFPM_04219

6. Staphyloferrin A Mediated Iron Acquisition
   Fe2+ + Staphyloferrin A <-> Iron bound extracellular staphyloferrin A  (extracellular space)
   Genes: BHNFPM_01444

7. Staphyloferrin B Mediated Iron Acquisition
   Fe2+ + Staphyloferrin B <-> Iron bound extracellular staphyloferrin B  (extracellular space)
   Genes: BHNFPM_01444

8. Hydrogen peroxide reductase (thioredoxin), EC 1.11.1.15, 1.11.1.16
   Hydrogen peroxide + Reduced thioredoxin -> 2 H2O + Oxidized thioredoxin  (cytosol)
   Genes: BHNFPM_00612 or BHNFPM_01497 or BHNFPM_02762 or BHNFPM_03165 or (BHNFPM_03281 and BHNFPM_03506) or (BHNFPM_00612 and BHNFPM_03532) or (BHNFPM_01497 and BHNFPM_04402) or (BHNFPM_01497 and BHNFPM_03165) or (BHNFPM_04403 and BHNFPM_03506) or (BHNFPM_03281 and BHNFPM_03165 and BHNFPM_03506) or (BHNFPM_03165 and BHNFPM_04403 and BHNFPM_03506)

9. Thiamine diphosphokinase
   ATP + Thiamin -> AMP + H+ + Thiamine diphosphate  (cytosol)
   Genes: BHNFPM_01988

10. Glycine-cleavage complex
   GcvH N6-(lipoyl)lysine + Glycine + H+ -> CO2 + S-Aminomethyldihydrolipoylprotein (gcvH)  (cytosol)
   Genes: BHNFPM_02875 and BHNFPM_02876 and BHNFPM_03509

11. Glycine cleavage complex
   S-Aminomethyldihydrolipoylprotein (gcvH) + 5,6,7,8-Tetrahydrofolate -> Dihydrolipolprotein (gcvH) + 5,10-Methylenetetrahydrofolate + Ammonium  (cytosol)
   Genes: BHNFPM_03509

12. Glycine-cleavage complex
   Dihydrolipolprotein (gcvH) + Nicotinamide adenine dinucleotide <-> GcvH N6-(lipoyl)lysine + H+ + Nicotinamide adenine dinucleotide - reduced  (cytosol)
   Genes: BHNFPM_01871 and BHNFPM_03509

Genes: BHNFPM_00562, BHNFPM_02001, BHNFPM_02875, BHNFPM_02876, BHNFPM_03509, BHNFPM_01871, BHNFPM_01654, BHNFPM_03493, BHNFPM_04219, BHNFPM_01444, BHNFPM_00612, BHNFPM_01497, BHNFPM_02762, BHNFPM_03165, BHNFPM_03281, BHNFPM_03506, BHNFPM_03532, BHNFPM_04402, BHNFPM_04403, BHNFPM_01988

Subsystem: Cofactor and Prosthetic Group Metabolism